One subsystem of Lactobacillus helveticus DPC 4571 (Tjmoutinho/Lactobacillus), a genome-scale metabolic model of Lactobacillus helveticus DPC 4571: 6 reactions and 7 genes.
The model file names no subsystems; reactions are grouped by the subsystem or pathway that their identifiers have in BiGG, VMH, KEGG or MetaCyc, so a group may be only a fragment of its pathway.

1. D-xylose aldose-ketose-isomerase, EC 5.3.1.5
   Xylose <=> D-Lyxulose  (cytosol)
   Genes: 405566_._6_._peg_._826

2. UTP:alpha-D-glucose-1-phosphate uridylyltransferase, EC 2.7.7.9
   UTP + Glucose-1-phosphate <=> PPi + UDP-glucose  (cytosol)
   Genes: 405566_._6_._peg_._1880 or 405566_._6_._peg_._682

3. L-ribulose-5-phosphate 3-epimerase, EC 5.-.-.-, 5.1.3.1, 5.1.3.22
   L-ribulose-5-phosphate <=> L-Xylulose 5-phosphate  (cytosol)
   Genes: 405566_._6_._peg_._1578

4. L-Arabitol:NADP+ 1-oxidoreductase, EC 1.1.1.21
   NADP + L-Lyxitol <=> NADPH + H+ + L-Arabinose  (cytosol)
   Genes: 405566_._6_._peg_._64

5. L-Arabinose aldose-ketose-isomerase, EC 5.3.1.4
   L-Arabinose <=> L-Ribulose  (cytosol)
   Genes: 405566_._6_._peg_._819

6. L-xylulose 1-phosphate glycolaldehyde-lyase (glycerone-phosphate-forming), EC 4.1.2.19
   L-Xylulose 1-phosphate <=> Glycerone-phosphate + Glycolaldehyde  (cytosol)
   Genes: 405566_._6_._peg_._651

Subsystem: Pentose and glucuronate interconversions